# Pyruvate metabolism - Rhodococcus sp. JS3073
KEGG pathway rhjs00620
Organism: Rhodococcus sp. JS3073 (Prokaryotes > Bacteria > Actinomycetota > Rhodococcus)
The steps and any description are KEGG's general ones. This genome's genes are matched to them by orthology.
Only part of this genome's gene assignments is listed here.
Class: Metabolism > Carbohydrate metabolism

## Pyruvate oxidation, pyruvate => acetyl-CoA (module M00307, complete in this genome)
1. Pyruvate + Thiamin diphosphate => 2-(alpha-Hydroxyethyl)thiamine diphosphate. Pyruvate + Thiamin diphosphate <=> 2-(alpha-Hydroxyethyl)thiamine diphosphate + CO2 (R00014, EC 1.2.4.1). Catalysed by pyruvate dehydrogenase E1 component: OYT95_21600, aceE (OYT95_25675), aceE (OYT95_32845), OYT95_35360, OYT95_36410, OYT95_38400.
2. 2-(alpha-Hydroxyethyl)thiamine diphosphate + Enzyme N6-(lipoyl)lysine <=> [Dihydrolipoyllysine-residue acetyltransferase] S-acetyldihydrolipoyllysine + Thiamin diphosphate (R03270, EC 1.2.4.1). Catalysed by pyruvate dehydrogenase E1 component: OYT95_21600, aceE, OYT95_35360, OYT95_36410, OYT95_38400.
3. [Dihydrolipoyllysine-residue acetyltransferase] S-acetyldihydrolipoyllysine <=> Acetyl-CoA + Enzyme N6-(dihydrolipoyl)lysine. Acetyl-CoA + Enzyme N6-(dihydrolipoyl)lysine <=> CoA + [Dihydrolipoyllysine-residue acetyltransferase] S-acetyldihydrolipoyllysine (R02569, EC 2.3.1.12). Catalysed by pyruvate dehydrogenase E2 component (dihydrolipoyllysine-residue acetyltransferase): OYT95_10125, sucB (OYT95_33080).
* Alternative to steps 1-3: Pyruvate => Acetyl-CoA. Pyruvate + CoA + NAD+ <=> Acetyl-CoA + CO2 + NADH + H+ (R00209, EC 1.2.1.104). Catalysed by pyruvate dehydrogenase E1 component: OYT95_21600, aceE, OYT95_35360, OYT95_36410, OYT95_38400; dihydrolipoyl dehydrogenase: lpdA (OYT95_10130), lpdA (OYT95_21090), lpdA (OYT95_21445), lpdA (OYT95_23610), lpdA (OYT95_27975); pyruvate dehydrogenase E2 component (dihydrolipoyllysine-residue acetyltransferase): OYT95_10125, sucB. Alternatively: 2 Reduced ferredoxin + Acetyl-CoA + CO2 + 2 H+ <=> 2 Oxidized ferredoxin + Pyruvate + CoA (R01196, EC 1.2.7.11). Catalysed by 2-oxoglutarate/2-oxoacid ferredoxin oxidoreductase subunit beta: OYT95_26695.
4. Enzyme N6-(dihydrolipoyl)lysine <=> Enzyme N6-(lipoyl)lysine. Enzyme N6-(dihydrolipoyl)lysine + NAD+ <=> Enzyme N6-(lipoyl)lysine + NADH + H+ (R07618, EC 1.8.1.4). Catalysed by dihydrolipoyl dehydrogenase: lpdA.

## Phosphate acetyltransferase-acetate kinase pathway, acetyl-CoA => acetate (module M00579, complete in this genome)
1. Acetyl-CoA <=> Acetyl phosphate. Acetyl-CoA + Orthophosphate <=> CoA + Acetyl phosphate (R00230, EC 2.3.1.8). Catalysed by phosphate acetyltransferase: pta (OYT95_27695).
2. Acetyl phosphate <=> Acetate. ATP + Acetate <=> ADP + Acetyl phosphate (R00315, EC 2.7.2.1). Catalysed by acetate kinase: OYT95_27700.

## CAM (Crassulacean acid metabolism), dark (module M00168, complete in this genome)
1. Phosphoenolpyruvate + CO2 => Oxaloacetate. Orthophosphate + Oxaloacetate <=> H2O + Phosphoenolpyruvate + CO2 (R00345, EC 4.1.1.31). Catalysed by phosphoenolpyruvate carboxylase: ppc (OYT95_00285).
2. Oxaloacetate <=> (S)-Malate. (S)-Malate + NAD+ <=> Oxaloacetate + NADH + H+ (R00342, EC 1.1.1.37). Catalysed by malate dehydrogenase: OYT95_05295.

## Further reactions
* Phosphoenolpyruvate => Pyruvate. ATP + Pyruvate <=> ADP + Phosphoenolpyruvate (R00200, EC 2.7.1.40). Catalysed by pyruvate kinase: pyk (OYT95_24170), pyk (OYT95_25680).
* Acetyl phosphate => Acetate. Acetyl phosphate + H2O <=> Acetate + Orthophosphate (R00317, EC 3.6.1.7). Catalysed by acylphosphatase: OYT95_03850.
* Acetate <=> Acetyl-CoA. ATP + Acetate + CoA <=> ADP + Acetyl-CoA + Orthophosphate (R00229, EC 6.2.1.13). Catalysed by acetate---CoA ligase (ADP-forming): OYT95_01970, OYT95_20775, OYT95_35605.
* Acetate <=> Acetyl adenylate. ATP + Acetate <=> Diphosphate + Acetyl adenylate (R00316, EC 6.2.1.1). Catalysed by acetyl-CoA synthetase: OYT95_03585, acs (OYT95_15230), OYT95_21540, OYT95_22315, OYT95_22600, OYT95_24800, OYT95_30540, OYT95_39255.
* Acetyl adenylate <=> Acetyl-CoA. Acetyl adenylate + CoA <=> AMP + Acetyl-CoA (R00236, EC 6.2.1.1). Catalysed by acetyl-CoA synthetase: OYT95_03585, acs, OYT95_21540, OYT95_22315, OYT95_22600, OYT95_24800, OYT95_30540, OYT95_39255.
* Acetyl-CoA => Acetoacetyl-CoA. 2 Acetyl-CoA <=> CoA + Acetoacetyl-CoA (R00238, EC 2.3.1.9). Catalysed by acetyl-CoA C-acetyltransferase: OYT95_05980, OYT95_07440, OYT95_08170, OYT95_10250, OYT95_10615, OYT95_13335, OYT95_16050, OYT95_17710, OYT95_20295, OYT95_21020, OYT95_22895, OYT95_22905, OYT95_25950, OYT95_29335, OYT95_30520, OYT95_31380, OYT95_32085, OYT95_34845, OYT95_39290, OYT95_41560, OYT95_41885.
* Acetyl-CoA => (S)-Malate. (S)-Malate + CoA <=> Acetyl-CoA + H2O + Glyoxylate (R00472, EC 2.3.3.9). Catalysed by malate synthase: OYT95_25685.
* Acetyl-CoA => Malonyl-CoA. ATP + Acetyl-CoA + HCO3- <=> ADP + Orthophosphate + Malonyl-CoA (R00742, EC 6.4.1.2). Catalysed by acetyl-CoA carboxylase, biotin carboxylase subunit: OYT95_39580; acetyl-CoA carboxylase biotin carboxyl carrier protein: OYT95_04790, OYT95_39575; acetyl-CoA/propionyl-CoA/long-chain acyl-CoA carboxylase, biotin carboxylase, biotin carboxyl carrier protein: OYT95_05085, OYT95_18695, OYT95_23870; acetyl-CoA/propionyl-CoA carboxylase carboxyl transferase subunit: OYT95_32820.
* Acetyl-CoA <=> Acetate. Acetyl-CoA + Propanoate <=> Acetate + Propanoyl-CoA (R00928, EC 2.8.3.1). Catalysed by propionate CoA-transferase: OYT95_01420, OYT95_01465, OYT95_26550.
* Acetyl-CoA => alpha-Isopropylmalate. alpha-Isopropylmalate + CoA <=> Acetyl-CoA + 3-Methyl-2-oxobutanoic acid + H2O (R01213, EC 2.3.3.13). Catalysed by 2-isopropylmalate synthase: OYT95_08865, OYT95_10795, leuA (OYT95_15950).
* Phosphoenolpyruvate => Pyruvate. Nucleoside triphosphate + Pyruvate <=> NDP + Phosphoenolpyruvate (R02320, EC 2.7.1.40). Catalysed by pyruvate kinase: pyk.
* Oxaloacetate => Pyruvate. Oxaloacetate + 2 Sodium cation <=> Pyruvate + CO2 + 2 Sodium cation (R12212, EC 7.2.4.2). Catalysed by oxaloacetate decarboxylase (Na+ extruding) subunit alpha: OYT95_39585.
* (S)-Malate <=> Fumarate. (S)-Malate <=> Fumarate + H2O (R01082, EC 4.2.1.2). Catalysed by fumarate hydratase, class I: OYT95_07155.
* (S)-Malate <=> Oxaloacetate. (S)-Malate + FAD <=> Oxaloacetate + FADH2 (R01257, EC 1.1.5.4). Catalysed by malate dehydrogenase (quinone): mqo (OYT95_03500).
* (S)-Lactate => Pyruvate. (S)-Lactate + 2 Ferricytochrome c <=> Pyruvate + 2 Ferrocytochrome c + 2 H+ (R00196, EC 1.1.2.3). Catalysed by L-lactate dehydrogenase (cytochrome): OYT95_42215.
* Ethanol <=> Acetaldehyde. Ethanol + NADP+ <=> Acetaldehyde + NADPH + H+ (R00746, EC 1.1.1.2). Catalysed by alcohol dehydrogenase (NADP+): OYT95_28080.
* Acetaldehyde <=> Acetyl-CoA. Acetaldehyde + CoA + NAD+ <=> Acetyl-CoA + NADH + H+ (R00228, EC 1.2.1.10). Catalysed by acetaldehyde dehydrogenase: OYT95_14255.
* Acetaldehyde <=> Acetate. Acetaldehyde + NAD+ + H2O <=> Acetate + NADH + H+ (R00710, EC 1.2.1.3). Catalysed by aldehyde dehydrogenase (NAD+): OYT95_00925, OYT95_01130, OYT95_02165, OYT95_10320, OYT95_10705, OYT95_13440, OYT95_15575, OYT95_21670, OYT95_22310, OYT95_22575, OYT95_22715, OYT95_22810, OYT95_23080, OYT95_23115, OYT95_23910, OYT95_24740, OYT95_29930, OYT95_35435, OYT95_35625, OYT95_36145, OYT95_37310, OYT95_38785, OYT95_38975, OYT95_39200, OYT95_40065, OYT95_40070, OYT95_40590, OYT95_42575.
* Acetaldehyde <=> Acetate. Acetaldehyde + NADP+ + H2O <=> Acetate + NADPH + H+ (R00711, EC 1.2.1.-). Catalysed by aldehyde dehydrogenase: OYT95_06140.
* Ethanol <=> Acetaldehyde. Ethanol + NAD+ <=> Acetaldehyde + NADH + H+ (R00754, EC 1.1.1.1). Catalysed by alcohol dehydrogenase: OYT95_37375; S-(hydroxymethyl)glutathione dehydrogenase / alcohol dehydrogenase: OYT95_15570, OYT95_32805, OYT95_38980; alcohol dehydrogenase, propanol-preferring: OYT95_12900, OYT95_27925.

## Modules complete in this genome
* Phosphate acetyltransferase-acetate kinase pathway, acetyl-CoA => acetate (M00579)
* CAM (Crassulacean acid metabolism), dark (M00168)
* Pyruvate oxidation, pyruvate => acetyl-CoA (M00307)
